One subsystem of Path2Models BMID000000141728, a genome-scale metabolic model of Methanosphaerula palustris (strain ATCC BAA-1556 / DSM 19958 / E1-9c): 30 reactions and 38 genes.
The model assigns no subsystems; reactions are grouped by the KEGG pathway of their KEGG reaction, so a group may be only a fragment of its pathway. Arrows are two-way because the pipeline did not curate directions.

- 2-oxoglutarate + L-tyrosine zwitterion <-> 3-(4-hydroxyphenyl)pyruvate + L-glutamate in the intracellular. L-tyrosine:2-oxoglutarate aminotransferase (EC 2.6.1.1, 2.6.1.5, 2.6.1.57, 2.6.1.9), encoded by MPAL_RS02140 or MPAL_RS12035 or MPAL_RS00345 or MetaCyc_GI2F_1726_MONOMER. KEGG R00734.
- prephenate + NAD(+) <-> NADH(2-) + CO(2) + 3-(4-hydroxyphenyl)pyruvate in the intracellular. Prephenate:NAD+ oxidoreductase(decarboxylating) (EC 1.3.1.12, 1.3.1.43, 1.3.1.52), encoded by MPAL_RS13040 or MetaCyc_GI2F_2674_MONOMER. KEGG R01728.
- CO(2) + 3-(4-hydroxyphenyl)pyruvate + NADPH <-> NADP(+) + prephenate in the intracellular. Prephenate:NADP+ oxidoreductase(decarboxylating) (EC 1.3.1.13, 1.3.1.43), encoded by MPAL_RS13040 or MetaCyc_GI2F_2674_MONOMER. KEGG R01730.
- H(+) + NADPH + 3-Dehydroshikimate <-> NADP(+) + shikimate in the intracellular. Shikimate:NADP+ 3-oxidoreductase (EC 1.1.1.25, 1.1.1.282), encoded by MetaCyc_GI2F_2671_MONOMER. KEGG R02413.
- H(+) + 3-phosphoshikimate + ADP <-> ATP + shikimate in the intracellular. ATP:shikimate 3-phosphotransferase (EC 2.7.1.71), encoded by MetaCyc_GI2F_2671_MONOMER. KEGG R02412.
- chorismate(2-) <-> prephenate in the intracellular. Chorismate pyruvatemutase (EC 5.4.99.5), encoded by MPAL_RS09920 or MetaCyc_GI2F_2039_MONOMER. KEGG R01715.
- H(+) + prephenate <-> CO(2) + H2O + keto-phenylpyruvate in the intracellular. prephenate hydro-lyase (decarboxylating; phenylpyruvate-forming) (EC 1.3.1.12, 4.2.1.51, 4.2.1.91), encoded by MPAL_RS13035 or MetaCyc_GI2F_2673_MONOMER. KEGG R01373.
- H(+) + 1-(2-carboxylatophenylamino)-1-deoxy-D-ribulose 5-phosphate(3-) <-> CO(2) + H2O + (1S,2R)-1-C-(indol-3-yl)glycerol 3-phosphate(2-) in the intracellular. 1-(2-Carboxyphenylamino)-1-deoxy-D-ribulose-5-phosphate carboxy-lyase(cyclizing) (EC 4.1.1.48), encoded by MPAL_RS01100 or MetaCyc_GI2F_219_MONOMER. KEGG R03508.
- H2O + D-glyceraldehyde 3-phosphate + L-tryptophan zwitterion <-> L-serine + (1S,2R)-1-C-(indol-3-yl)glycerol 3-phosphate(2-) in the intracellular. L-serine hydro-lyase [adding 1-C-(indol-3-yl)glycerol 3-phosphate; L-tryptophan and glyceraldehyde-3-phosphate-forming] (EC 4.2.1.20), encoded by trpA or trpB or MPAL_RS03335 or MetaCyc_GI2F_677_MONOMER or MetaCyc_GI2F_217_MONOMER or MetaCyc_GI2F_218_MONOMER. KEGG R02722.
- indole + D-glyceraldehyde 3-phosphate <-> (1S,2R)-1-C-(indol-3-yl)glycerol 3-phosphate(2-) in the intracellular. (1S,2R)-1-C-(indol-3-yl)glycerol 3-phosphate D-glyceraldehyde-3-phosphate-lyase (EC 4.1.2.8, 4.2.1.20), encoded by trpA or MetaCyc_GI2F_677_MONOMER or MetaCyc_GI2F_217_MONOMER or MetaCyc_GI2F_218_MONOMER. KEGG R02340.
- H2O + L-tryptophan zwitterion <-> indole + L-serine in the intracellular. L-serine hydro-lyase (adding indole; L-tryptophan-forming) (EC 4.2.1.122, 4.2.1.20), encoded by trpB or MPAL_RS03335 or trpA or MetaCyc_GI2F_677_MONOMER or MetaCyc_GI2F_217_MONOMER or MetaCyc_GI2F_218_MONOMER. KEGG R00674.
- H(+) + L-arogenate(1-) <-> CO(2) + H2O + L-phenylalanine in the intracellular. L-arogenate hydro-lyase (decarboxylating; L-phenylalanine-forming) (EC 4.2.1.51, 4.2.1.91), encoded by MPAL_RS13035. KEGG R00691.
- 2-oxoglutarate + L-phenylalanine <-> keto-phenylpyruvate + L-glutamate in the intracellular. L-Phenylalanine:2-oxoglutarate aminotransferase (EC 2.6.1.1, 2.6.1.24, 2.6.1.42, 2.6.1.5, 2.6.1.57, 2.6.1.58, 2.6.1.60, 2.6.1.7, 2.6.1.9), encoded by MPAL_RS00345 or MPAL_RS02140 or MPAL_RS12035 or MetaCyc_GI2F_430_MONOMER. KEGG R00694.
- H(+) + anthranilate + pyruvate + L-glutamate <-> chorismate(2-) + L-glutamine zwitterion in the intracellular. Chorismate pyruvate-lyase (amino-accepting) (EC 4.1.3.27), encoded by MPAL_RS01110 or MPAL_RS01115 or MetaCyc_GI2F_221_MONOMER or MetaCyc_GI2F_222_MONOMER. KEGG R00986.
- chorismate(2-) + phosphate <-> 5-O-(1-carboxylatovinyl)-3-phosphonatoshikimate in the intracellular. 5-O-(1-Carboxyvinyl)-3-phosphoshikimate phosphate-lyase (chorismate-forming) (EC 4.2.3.5), encoded by MPAL_RS13020 or MetaCyc_GI2F_2670_MONOMER. KEGG R01714.
- 3-phosphoshikimate + phosphoenolpyruvate <-> 5-O-(1-carboxylatovinyl)-3-phosphonatoshikimate + phosphate in the intracellular. Phosphoenolpyruvate:3-phosphoshikimate 5-O-(1-carboxyvinyl)-transferase (EC 2.5.1.19), encoded by aroA or MetaCyc_GI2F_2672_MONOMER. KEGG R03460.
- H(+) + anthranilate + H2O + pyruvate <-> NH4(+) + chorismate(2-) in the intracellular. chorismate pyruvate-lyase (amino-accepting; anthranilate-forming) (EC 4.1.3.27), encoded by MPAL_RS01110 or MPAL_RS01115. KEGG R00985.
- H2O + 2-amino-2,3,7-trideoxy-D-lyxo-hept-6-ulosonate + NAD(+) <-> H(+) + NADH(2-) + NH4(+) + (-)-3-dehydroquinate in the intracellular. R08569 (EC 1.4.1.-, 1.4.1.24), encoded by MPAL_RS13045. KEGG R08569.
- H2O + 3-Dehydroshikimate <-> (-)-3-dehydroquinate in the intracellular. 3-Dehydroquinate hydro-lyase (EC 4.2.1.10), encoded by MPAL_RS13015 or MetaCyc_GI2F_2672_MONOMER. KEGG R03084.
- (-)-3-dehydroquinate + phosphate <-> 7-phospho-2-dehydro-3-deoxy-D-arabino-heptonate in the intracellular. 2-Dehydro-3-deoxy-D-arabino-heptonate 7-phosphate phosphate-lyase (cyclyzing) (EC 4.2.3.4, 4.6.1.3), encoded by MetaCyc_GI2F_2675_MONOMER. KEGG R03083.
- H2O + NAD(+) + L-phenylalanine <-> H(+) + NADH(2-) + NH4(+) + keto-phenylpyruvate in the intracellular. L-phenylalanine:NAD+ oxidoreductase (deaminating) (EC 1.4.1.20, 1.4.1.9), encoded by MPAL_RS00345 or MPAL_RS02140 or MPAL_RS12035. KEGG R00688.
- H2O + dioxygen + L-phenylalanine <-> NH4(+) + keto-phenylpyruvate + hydrogen peroxide in the intracellular. L-Phenylalanine:oxygen oxidoreductase (deaminating) (EC 1.4.3.2), encoded by MPAL_RS00345 or MPAL_RS02140 or MPAL_RS12035. KEGG R00689.
- H(+) + H2O + dioxygen + L-tyrosine zwitterion <-> H(+) + NH4(+) + 3-(4-hydroxyphenyl)pyruvate + hydrogen peroxide in the intracellular. L-Tyrosine:oxygen oxidoreductase (deaminating) (EC 1.4.3.2), encoded by MPAL_RS00345 or MPAL_RS02140 or MPAL_RS12035. KEGG R00729.
- pyruvate + L-tyrosine zwitterion <-> 3-(4-hydroxyphenyl)pyruvate + L-alanine zwitterion in the intracellular. L-tyrosine:pyruvate aminotransferase (EC 2.6.1.58), encoded by MPAL_RS00345 or MPAL_RS02140 or MPAL_RS12035. KEGG R09254.
- pyruvate + L-phenylalanine <-> keto-phenylpyruvate + L-alanine zwitterion in the intracellular. L-phenylalanine:pyruvate aminotransferase (EC 2.6.1.58), encoded by MPAL_RS00345 or MPAL_RS02140 or MPAL_RS12035. KEGG R00692.
- anthranilate + 5-phosphoribosyl diphosphate <-> diphosphate(3-) + N-(5-phosphonato-beta-D-ribosyl)anthranilate in the intracellular. N-(5-Phospho-D-ribosyl)anthranilate:pyrophosphate phosphoribosyl-transferase (EC 2.4.2.18), encoded by trpD or MetaCyc_GI2F_220_MONOMER. KEGG R01073.
- N-(5-phosphonato-beta-D-ribosyl)anthranilate <-> 1-(2-carboxylatophenylamino)-1-deoxy-D-ribulose 5-phosphate(3-) in the intracellular. N-(5-Phospho-beta-D-ribosyl)anthranilate ketol-isomerase (EC 5.3.1.24), encoded by MPAL_RS00880 or MetaCyc_GI2F_175_MONOMER. KEGG R03509.
- 2-amino-2,3,7-trideoxy-D-lyxo-hept-6-ulosonate + 2,3-dioxopropyl phosphate <-> 1-deoxy-D-threo-hexo-2,5-diulose 6-phosphate + L-aspartate 4-semialdehyde in the intracellular. R08568 (EC 2.2.1.10), encoded by MPAL_RS13050 or MPAL_RS13055. KEGG R08568.
- methylglyoxal + D-fructofuranose 1-phosphate(2-) <-> 1-deoxy-D-threo-hexo-2,5-diulose 6-phosphate + D-glyceraldehyde in the intracellular. 6-deoxy-5-ketofructose 1-phosphate synthase (EC 2.2.1.11), encoded by MPAL_RS04055. KEGG R10050.
- methylglyoxal + D-fructofuranose 1,6-bisphosphate(4-) <-> 1-deoxy-D-threo-hexo-2,5-diulose 6-phosphate + D-glyceraldehyde 3-phosphate in the intracellular. 2-oxopropanal:D-fructose 1,6-bisphosphate glycerone-phosphotransferase (EC 2.2.1.11), encoded by MPAL_RS04055. KEGG R10049.

Genes: trpA, trpB, MPAL_RS03335, MetaCyc_GI2F_677_MONOMER, MetaCyc_GI2F_217_MONOMER, MetaCyc_GI2F_218_MONOMER, MPAL_RS02140, MPAL_RS12035, MPAL_RS00345, MetaCyc_GI2F_1726_MONOMER, MetaCyc_GI2F_430_MONOMER, MPAL_RS13020, MetaCyc_GI2F_2670_MONOMER, MPAL_RS01100, MetaCyc_GI2F_219_MONOMER, MPAL_RS00880, MetaCyc_GI2F_175_MONOMER, trpD, MetaCyc_GI2F_220_MONOMER, MPAL_RS01110, MPAL_RS01115, MetaCyc_GI2F_221_MONOMER, MetaCyc_GI2F_222_MONOMER, MPAL_RS09920, MetaCyc_GI2F_2039_MONOMER, MPAL_RS13035, MetaCyc_GI2F_2673_MONOMER, MPAL_RS13040, MetaCyc_GI2F_2674_MONOMER, aroA, MetaCyc_GI2F_2672_MONOMER, MPAL_RS13015, MPAL_RS13045, MPAL_RS13050, MPAL_RS13055, MPAL_RS04055, MetaCyc_GI2F_2675_MONOMER, MetaCyc_GI2F_2671_MONOMER

Subsystem: Phenylalanine, tyrosine and tryptophan biosynthesis